AGORA2 Myroides odoratimimus CCUG 10230: Pyruvate metabolism
Organism: Myroides odoratimimus CCUG 10230
12 reactions and 14 genes.
Reactions are grouped by the subsystem they have in other AGORA2 strains.

1. aldehyde dehydrogenase (aminoacetaldehyde, nad[c]) (AACGLYDH), EC 1.2.1.3
   Aminoacetaldehyde + H2O + NAD+ <-> Glycine + 2 H+ + NADH  (cytoplasm)
   Genes: HMPREF9712_RS08000

2. Acetyl-CoA:carbon-dioxide ligase (ADP-forming) (ACCOACL), EC 6.4.1.2
   Acetyl-CoA + Carboxybiotin-carboxyl-carrier protein -> Holocarboxylase (biotin covalent bound to Lys residue of apoC) + Malonyl-CoA  (cytoplasm)
   Genes: HMPREF9712_RS03655 and HMPREF9712_RS13830

3. 2-Oxogluterate synthase (AKGS), EC 1.2.4.2, 1.8.1.4, 2.3.1.61
   CO2 + NADH + Succinyl-CoA -> 2-Oxoglutarate + CoA + NAD+  (cytoplasm)
   Genes: HMPREF9712_RS02890 or HMPREF9712_RS09360 or HMPREF9712_RS02895

4. alcohol dehydrogenase (glycerol) (ALCD19), EC 1.1.1.1
   D-Glyceraldehyde + H+ + NADH <-> Glycerol + NAD+  (cytoplasm)
   Genes: HMPREF9712_RS11265 or HMPREF9712_RS07450

5. alcohol dehydrogenase (butanol) (ALCD4), EC 1.1.1.-
   butanol + NAD+ <-> Butanal + H+ + NADH  (cytoplasm)
   Genes: HMPREF9712_RS00940 and unknown gene

6. D-Lactate dehydrogenase irreversible (D_LACD), EC 1.1.2.4, 1.1.2.5
   2 Ferricytochrome c + D-lactate -> 2 Ferrocytochrome C + 2 H+ + Pyruvate  (cytoplasm)
   Genes: HMPREF9712_RS02820

7. D-Lactate Dehydrogenase (LDH_D), EC 1.1.1.28
   D-lactate + NAD+ <-> H+ + NADH + Pyruvate  (cytoplasm)
   Genes: HMPREF9712_RS02820

8. Lactaldehyde Dehydrogenase (LCADi), EC 1.2.1.22
   H2O + (S)-lactaldehyde + NAD+ -> 2 H+ + L-lactate + NADH  (cytoplasm)
   Genes: HMPREF9712_RS00095

9. D-lactate dehydrogenase (LDH_D2), EC 1.1.2.4
   D-lactate + Ubiquinone-8 -> Pyruvate + Ubiquinol-8  (cytoplasm)
   Genes: HMPREF9712_RS02820

10. Malic Enzyme (NADP) (ME2), EC 1.1.1.40
   L-malate + NADP+ -> CO2 + NADPH + Pyruvate  (cytoplasm)
   Genes: HMPREF9712_RS03170

11. Methylglyoxal Synthase (MGSA), EC 4.2.3.3
   Dihydroxyacetone phosphate -> methylglyoxal + phosphate  (cytoplasm)
   Genes: HMPREF9712_RS07605

12. Lactoylglutathione Lyase (LGTHL), EC 4.4.1.5
   Reduced glutathione + methylglyoxal -> (R)-S-lactoylglutathionate(1-)  (cytoplasm)
   Genes: HMPREF9712_RS17125